Biosynthesis of amino acids - Commensalibacter melissae ESL0284
KEGG pathway comm01230
Organism: Commensalibacter melissae ESL0284 (Prokaryotes > Bacteria > Alphaproteobacteria > Commensalibacter)
Genes are placed on KEGG's reference pathway by orthology. The organism may not use every step.
Class: Pathway map

Valine/isoleucine biosynthesis, pyruvate => valine / 2-oxobutanoate => isoleucine (module M00019, complete in this genome):
1) Pyruvate => (S)-2-Acetolactate. (S)-2-Acetolactate + CO2 <=> 2 Pyruvate (R00226, EC 2.2.1.6). Catalysed by acetolactate synthase I/II/III large subunit: ilvB (GN303_03565); acetolactate synthase I/III small subunit: ilvN (GN303_03570).
2) (S)-2-Acetolactate <=> 3-Hydroxy-3-methyl-2-oxobutanoic acid (R05071, EC 1.1.1.86). Catalysed by ketol-acid reductoisomerase: ilvC (GN303_03575).
3) 3-Hydroxy-3-methyl-2-oxobutanoic acid => (R)-2,3-Dihydroxy-3-methylbutanoate. (R)-2,3-Dihydroxy-3-methylbutanoate + NADP+ <=> 3-Hydroxy-3-methyl-2-oxobutanoic acid + NADPH + H+ (R04440, EC 1.1.1.86). Catalysed by ketol-acid reductoisomerase: ilvC.
- Alternative to steps 2-3: (S)-2-Acetolactate => (R)-2,3-Dihydroxy-3-methylbutanoate. (R)-2,3-Dihydroxy-3-methylbutanoate + NADP+ <=> (S)-2-Acetolactate + NADPH + H+ (R04439, EC 1.1.1.86). Catalysed by ketol-acid reductoisomerase: ilvC.
4) (R)-2,3-Dihydroxy-3-methylbutanoate => 3-Methyl-2-oxobutanoic acid. (R)-2,3-Dihydroxy-3-methylbutanoate <=> 3-Methyl-2-oxobutanoic acid + H2O (R04441, EC 4.2.1.9). Catalysed by dihydroxy-acid dehydratase: ilvD (GN303_01090).
5) 3-Methyl-2-oxobutanoic acid <=> L-Valine. L-Valine + 2-Oxoglutarate <=> 3-Methyl-2-oxobutanoic acid + L-Glutamate (R01214, EC 2.6.1.42). Catalysed by branched-chain amino acid aminotransferase: GN303_04980.
6) New starting compound: 2-Oxobutanoate => (S)-2-Aceto-2-hydroxybutanoate. Pyruvate + 2-Oxobutanoate <=> (S)-2-Aceto-2-hydroxybutanoate + CO2 (R08648, EC 2.2.1.6). Catalysed by acetolactate synthase I/II/III large subunit: ilvB; acetolactate synthase I/III small subunit: ilvN.
7) (S)-2-Aceto-2-hydroxybutanoate <=> (R)-3-Hydroxy-3-methyl-2-oxopentanoate (R05069, EC 1.1.1.86). Catalysed by ketol-acid reductoisomerase: ilvC.
8) (R)-3-Hydroxy-3-methyl-2-oxopentanoate => (R)-2,3-Dihydroxy-3-methylpentanoate. (R)-2,3-Dihydroxy-3-methylpentanoate + NADP+ <=> (R)-3-Hydroxy-3-methyl-2-oxopentanoate + NADPH + H+ (R05068, EC 1.1.1.86). Catalysed by ketol-acid reductoisomerase: ilvC.
9) (R)-2,3-Dihydroxy-3-methylpentanoate => (S)-3-Methyl-2-oxopentanoic acid. (R)-2,3-Dihydroxy-3-methylpentanoate <=> (S)-3-Methyl-2-oxopentanoic acid + H2O (R05070, EC 4.2.1.9). Catalysed by dihydroxy-acid dehydratase: ilvD.
10) (S)-3-Methyl-2-oxopentanoic acid <=> L-Isoleucine. L-Isoleucine + 2-Oxoglutarate <=> (S)-3-Methyl-2-oxopentanoic acid + L-Glutamate (R02199, EC 2.6.1.42). Catalysed by branched-chain amino acid aminotransferase: GN303_04980.

Lysine biosynthesis, succinyl-DAP pathway, aspartate => lysine (module M00016, complete in this genome):
1) L-Aspartate => 4-Phospho-L-aspartate. ATP + L-Aspartate <=> ADP + 4-Phospho-L-aspartate (R00480, EC 2.7.2.4). Catalysed by aspartate kinase: GN303_00965.
2) 4-Phospho-L-aspartate => L-Aspartate 4-semialdehyde. L-Aspartate 4-semialdehyde + Orthophosphate + NADP+ <=> 4-Phospho-L-aspartate + NADPH + H+ (R02291, EC 1.2.1.11). Catalysed by aspartate-semialdehyde dehydrogenase: GN303_08110.
3) L-Aspartate 4-semialdehyde => (2S,4S)-4-Hydroxy-2,3,4,5-tetrahydrodipicolinate. L-Aspartate 4-semialdehyde + Pyruvate <=> (2S,4S)-4-Hydroxy-2,3,4,5-tetrahydrodipicolinate + H2O (R10147, EC 4.3.3.7). Catalysed by 4-hydroxy-tetrahydrodipicolinate synthase: GN303_04520.
4) (2S,4S)-4-Hydroxy-2,3,4,5-tetrahydrodipicolinate => 2,3,4,5-Tetrahydrodipicolinate. 2,3,4,5-Tetrahydrodipicolinate + NAD+ + H2O <=> (2S,4S)-4-Hydroxy-2,3,4,5-tetrahydrodipicolinate + NADH + H+ (R04198, EC 1.17.1.8). Catalysed by 4-hydroxy-tetrahydrodipicolinate reductase: GN303_00020. Alternatively: 2,3,4,5-Tetrahydrodipicolinate + NADP+ + H2O <=> (2S,4S)-4-Hydroxy-2,3,4,5-tetrahydrodipicolinate + NADPH + H+ (R04199, EC 1.17.1.8). Catalysed by 4-hydroxy-tetrahydrodipicolinate reductase: GN303_00020.
5) 2,3,4,5-Tetrahydrodipicolinate => N-Succinyl-2-L-amino-6-oxoheptanedioate. Succinyl-CoA + 2,3,4,5-Tetrahydrodipicolinate + H2O <=> CoA + N-Succinyl-2-L-amino-6-oxoheptanedioate (R04365, EC 2.3.1.117). Catalysed by 2,3,4,5-tetrahydropyridine-2,6-dicarboxylate N-succinyltransferase: dapD (GN303_05295).
6) N-Succinyl-2-L-amino-6-oxoheptanedioate => N-Succinyl-LL-2,6-diaminoheptanedioate. N-Succinyl-LL-2,6-diaminoheptanedioate + 2-Oxoglutarate <=> N-Succinyl-2-L-amino-6-oxoheptanedioate + L-Glutamate (R04475, EC 2.6.1.17). Catalysed by acetylornithine/N-succinyldiaminopimelate aminotransferase: GN303_06095.
7) N-Succinyl-LL-2,6-diaminoheptanedioate => LL-2,6-Diaminoheptanedioate. N-Succinyl-LL-2,6-diaminoheptanedioate + H2O <=> Succinate + LL-2,6-Diaminoheptanedioate (R02734, EC 3.5.1.18). Catalysed by succinyl-diaminopimelate desuccinylase: dapE (GN303_05290).
8) LL-2,6-Diaminoheptanedioate <=> meso-2,6-Diaminoheptanedioate (R02735, EC 5.1.1.7). Catalysed by diaminopimelate epimerase: GN303_07365.
9) meso-2,6-Diaminoheptanedioate => L-Lysine. meso-2,6-Diaminoheptanedioate <=> L-Lysine + CO2 (R00451, EC 4.1.1.20). Catalysed by diaminopimelate decarboxylase: lysA (GN303_05210).

Shikimate pathway, phosphoenolpyruvate + erythrose-4P => chorismate (module M00022, complete in this genome):
1) Phosphoenolpyruvate + D-Erythrose 4-phosphate => 2-Dehydro-3-deoxy-D-arabino-heptonate 7-phosphate. Phosphoenolpyruvate + D-Erythrose 4-phosphate + H2O <=> 2-Dehydro-3-deoxy-D-arabino-heptonate 7-phosphate + Orthophosphate (R01826, EC 2.5.1.54). Catalysed by 3-deoxy-7-phosphoheptulonate synthase: GN303_05880.
2) 2-Dehydro-3-deoxy-D-arabino-heptonate 7-phosphate => 3-Dehydroquinate. 2-Dehydro-3-deoxy-D-arabino-heptonate 7-phosphate <=> 3-Dehydroquinate + Orthophosphate (R03083, EC 4.2.3.4). Catalysed by shikimate kinase / 3-dehydroquinate synthase: GN303_06270.
3) 3-Dehydroquinate => 3-Dehydroshikimate. 3-Dehydroquinate <=> 3-Dehydroshikimate + H2O (R03084, EC 4.2.1.10). Catalysed by 3-dehydroquinate dehydratase II: aroQ (GN303_00320).
4) 3-Dehydroshikimate => Shikimate. Shikimate + NADP+ <=> 3-Dehydroshikimate + NADPH + H+ (R02413, EC 1.1.1.25). Catalysed by shikimate dehydrogenase: GN303_04845.
5) Shikimate => Shikimate 3-phosphate. ATP + Shikimate <=> ADP + Shikimate 3-phosphate (R02412, EC 2.7.1.71). Catalysed by shikimate kinase / 3-dehydroquinate synthase: GN303_06270.
6) Shikimate 3-phosphate => 5-O-(1-Carboxyvinyl)-3-phosphoshikimate. Phosphoenolpyruvate + Shikimate 3-phosphate <=> Orthophosphate + 5-O-(1-Carboxyvinyl)-3-phosphoshikimate (R03460, EC 2.5.1.19). Catalysed by 3-phosphoshikimate 1-carboxyvinyltransferase: aroA (GN303_02920).
7) 5-O-(1-Carboxyvinyl)-3-phosphoshikimate => Chorismate. 5-O-(1-Carboxyvinyl)-3-phosphoshikimate <=> Chorismate + Orthophosphate (R01714, EC 4.2.3.5). Catalysed by chorismate synthase: aroC (GN303_00250).

Tryptophan biosynthesis, chorismate => tryptophan (module M00023, complete in this genome):
1) Chorismate => Anthranilate. Chorismate + Ammonia <=> Anthranilate + Pyruvate + H2O (R00985, EC 4.1.3.27). Catalysed by anthranilate synthase component I: trpE (GN303_04665); anthranilate synthase component II: GN303_04660. Alternatively: Chorismate + L-Glutamine <=> Anthranilate + Pyruvate + L-Glutamate (R00986, EC 4.1.3.27). Catalysed by anthranilate synthase component I: trpE; anthranilate synthase component II: GN303_04660.
2) Anthranilate => N-(5-Phospho-D-ribosyl)anthranilate. N-(5-Phospho-D-ribosyl)anthranilate + Diphosphate <=> Anthranilate + 5-Phospho-alpha-D-ribose 1-diphosphate (R01073, EC 2.4.2.18). Catalysed by anthranilate phosphoribosyltransferase: trpD (GN303_04655).
3) N-(5-Phospho-D-ribosyl)anthranilate <=> 1-(2-Carboxyphenylamino)-1-deoxy-D-ribulose 5-phosphate (R03509, EC 5.3.1.24). Catalysed by phosphoribosylanthranilate isomerase: GN303_07945.
4) 1-(2-Carboxyphenylamino)-1-deoxy-D-ribulose 5-phosphate => Indoleglycerol phosphate. 1-(2-Carboxyphenylamino)-1-deoxy-D-ribulose 5-phosphate <=> Indoleglycerol phosphate + CO2 + H2O (R03508, EC 4.1.1.48). Catalysed by indole-3-glycerol phosphate synthase: trpC (GN303_04650).
5) Indoleglycerol phosphate => L-Tryptophan. L-Serine + Indoleglycerol phosphate <=> L-Tryptophan + D-Glyceraldehyde 3-phosphate + H2O (R02722, EC 4.2.1.20). Catalysed by tryptophan synthase alpha chain: GN303_08555; tryptophan synthase beta chain: trpB (GN303_08550).

Glycolysis, core module involving three-carbon compounds (module M00002, complete in this genome):
1) Glycerone phosphate <=> D-Glyceraldehyde 3-phosphate. D-Glyceraldehyde 3-phosphate <=> Glycerone phosphate (R01015, EC 5.3.1.1). Catalysed by triosephosphate isomerase (TIM): GN303_04675.
2) D-Glyceraldehyde 3-phosphate <=> 3-Phospho-D-glyceroyl phosphate. D-Glyceraldehyde 3-phosphate + Orthophosphate + NAD+ <=> 3-Phospho-D-glyceroyl phosphate + NADH + H+ (R01061, EC 1.2.1.12). Catalysed by glyceraldehyde 3-phosphate dehydrogenase (phosphorylating): gap (GN303_07330).
3) 3-Phospho-D-glyceroyl phosphate <=> 3-Phospho-D-glycerate. ATP + 3-Phospho-D-glycerate <=> ADP + 3-Phospho-D-glyceroyl phosphate (R01512, EC 2.7.2.3). Catalysed by phosphoglycerate kinase: pgk (GN303_07335).
4) 3-Phospho-D-glycerate <=> 2-Phospho-D-glycerate. 2-Phospho-D-glycerate <=> 3-Phospho-D-glycerate (R01518, EC 5.4.2.12). Catalysed by 2,3-bisphosphoglycerate-independent phosphoglycerate mutase: GN303_06595.
5) 2-Phospho-D-glycerate <=> Phosphoenolpyruvate. 2-Phospho-D-glycerate <=> Phosphoenolpyruvate + H2O (R00658, EC 4.2.1.11). Catalysed by enolase 1/2/3: GN303_04700.
6) Phosphoenolpyruvate => Pyruvate. ATP + Pyruvate <=> ADP + Phosphoenolpyruvate (R00200, EC 2.7.1.40). Catalysed by pyruvate kinase: pyk (GN303_08065).

Threonine biosynthesis, aspartate => homoserine => threonine (module M00018, complete in this genome):
1) L-Aspartate => 4-Phospho-L-aspartate. Reaction R00480 (GN303_00965), as in step 1 of module M00016.
2) 4-Phospho-L-aspartate => L-Aspartate 4-semialdehyde. Reaction R02291 (GN303_08110), as in step 2 of module M00016.
3) L-Aspartate 4-semialdehyde => L-Homoserine. L-Homoserine + NAD+ <=> L-Aspartate 4-semialdehyde + NADH + H+ (R01773, EC 1.1.1.3). Catalysed by homoserine dehydrogenase: GN303_01115. Alternatively: L-Homoserine + NADP+ <=> L-Aspartate 4-semialdehyde + NADPH + H+ (R01775, EC 1.1.1.3). Catalysed by homoserine dehydrogenase: GN303_01115.
4) L-Homoserine => O-Phospho-L-homoserine. ATP + L-Homoserine <=> ADP + O-Phospho-L-homoserine (R01771, EC 2.7.1.39). Catalysed by homoserine kinase type II: GN303_06925.
5) O-Phospho-L-homoserine => L-Threonine. O-Phospho-L-homoserine + H2O <=> L-Threonine + Orthophosphate (R01466, EC 4.2.3.1). Catalysed by threonine synthase: GN303_05720.

Ornithine biosynthesis, glutamate => ornithine (module M00028, complete in this genome):
1) L-Glutamate => N-Acetyl-L-glutamate. Acetyl-CoA + L-Glutamate <=> CoA + N-Acetyl-L-glutamate (R00259, EC 2.3.1.1). Catalysed by glutamate N-acetyltransferase / amino-acid N-acetyltransferase: argJ (GN303_03175).
2) N-Acetyl-L-glutamate => N-Acetyl-L-glutamate 5-phosphate. ATP + N-Acetyl-L-glutamate <=> ADP + N-Acetyl-L-glutamate 5-phosphate (R02649, EC 2.7.2.8). Catalysed by acetylglutamate kinase: argB (GN303_05300).
3) N-Acetyl-L-glutamate 5-phosphate => N-Acetyl-L-glutamate 5-semialdehyde. N-Acetyl-L-glutamate 5-semialdehyde + Orthophosphate + NADP+ <=> N-Acetyl-L-glutamate 5-phosphate + NADPH + H+ (R03443, EC 1.2.1.38). Catalysed by N-acetyl-gamma-glutamyl-phosphate reductase: argC (GN303_01590).
4) N-Acetyl-L-glutamate 5-semialdehyde => N-Acetylornithine. N-Acetylornithine + 2-Oxoglutarate <=> N-Acetyl-L-glutamate 5-semialdehyde + L-Glutamate (R02283, EC 2.6.1.11). Catalysed by acetylornithine/N-succinyldiaminopimelate aminotransferase: GN303_06095.
5) N-Acetylornithine => L-Ornithine. N-Acetylornithine + L-Glutamate <=> L-Ornithine + N-Acetyl-L-glutamate (R02282, EC 2.3.1.35). Catalysed by glutamate N-acetyltransferase / amino-acid N-acetyltransferase: argJ.

Pentose phosphate pathway, non-oxidative phase, fructose-6P => ribose-5P (module M00007, complete in this genome):
1) D-Fructose 6-phosphate + D-Glyceraldehyde 3-phosphate <=> D-Erythrose 4-phosphate + D-Xylulose 5-phosphate (R01067, EC 2.2.1.1). Catalysed by transketolase: tkt (GN303_00495).
2) D-Erythrose 4-phosphate + D-Fructose 6-phosphate <=> Sedoheptulose 7-phosphate + D-Glyceraldehyde 3-phosphate. Sedoheptulose 7-phosphate + D-Glyceraldehyde 3-phosphate <=> D-Erythrose 4-phosphate + D-Fructose 6-phosphate (R08575, EC 2.2.1.2). Catalysed by transaldolase / glucose-6-phosphate isomerase: GN303_00500.
3) Sedoheptulose 7-phosphate + D-Glyceraldehyde 3-phosphate <=> D-Ribose 5-phosphate + D-Xylulose 5-phosphate (R01641, EC 2.2.1.1). Catalysed by transketolase: tkt.
4) D-Xylulose 5-phosphate <=> D-Ribulose 5-phosphate. D-Ribulose 5-phosphate <=> D-Xylulose 5-phosphate (R01529, EC 5.1.3.1). Catalysed by ribulose-phosphate 3-epimerase: GN303_01785.
5) D-Ribulose 5-phosphate <=> D-Ribose 5-phosphate. D-Ribose 5-phosphate <=> D-Ribulose 5-phosphate (R01056, EC 5.3.1.6). Catalysed by ribose 5-phosphate isomerase A: rpiA (GN303_00530); ribose 5-phosphate isomerase B: rpiB (GN303_00450).

Serine biosynthesis, glycerate-3P => serine (module M00020, complete in this genome):
1) 3-Phospho-D-glycerate <=> 3-Phosphonooxypyruvate. 3-Phospho-D-glycerate + NAD+ <=> 3-Phosphonooxypyruvate + NADH + H+ (R01513, EC 1.1.1.95). Catalysed by D-3-phosphoglycerate dehydrogenase / 2-oxoglutarate reductase: serA (GN303_04545).
2) 3-Phosphonooxypyruvate <=> O-Phospho-L-serine. O-Phospho-L-serine + 2-Oxoglutarate <=> 3-Phosphonooxypyruvate + L-Glutamate (R04173, EC 2.6.1.52). Catalysed by phosphoserine aminotransferase: GN303_01610.
3) O-Phospho-L-serine => L-Serine. O-Phospho-L-serine + H2O <=> L-Serine + Orthophosphate (R00582, EC 3.1.3.3). Catalysed by phosphoserine phosphatase: serB (GN303_03555).

Citrate cycle, first carbon oxidation, oxaloacetate => 2-oxoglutarate (module M00010, complete in this genome):
1) Oxaloacetate + Acetyl-CoA => Citrate. Citrate + CoA <=> Acetyl-CoA + H2O + Oxaloacetate (R00351, EC 2.3.3.1). Catalysed by citrate synthase: gltA (GN303_06955).
2) Citrate => Isocitrate. Citrate <=> cis-Aconitate + H2O (R01325, EC 4.2.1.3). Catalysed by aconitate hydratase: acnA (GN303_08280). Then: Isocitrate <=> cis-Aconitate + H2O (R01900, EC 4.2.1.3). Catalysed by aconitate hydratase: acnA. Alternatively: Citrate <=> Isocitrate (R01324, EC 4.2.1.3). Catalysed by aconitate hydratase: acnA.
3) Isocitrate => 2-Oxoglutarate. Isocitrate + NAD+ <=> 2-Oxoglutarate + CO2 + NADH + H+ (R00709, EC 1.1.1.41). Catalysed by isocitrate dehydrogenase (NAD+): GN303_04880.

Proline biosynthesis, glutamate => proline (module M00015, complete in this genome):
1) L-Glutamate => L-Glutamyl 5-phosphate. ATP + L-Glutamate <=> ADP + L-Glutamyl 5-phosphate (R00239, EC 2.7.2.11). Catalysed by glutamate 5-kinase: GN303_07080.
2) L-Glutamyl 5-phosphate => L-Glutamate 5-semialdehyde. L-Glutamate 5-semialdehyde + Orthophosphate + NADP+ <=> L-Glutamyl 5-phosphate + NADPH + H+ (R03313, EC 1.2.1.41). Catalysed by glutamate-5-semialdehyde dehydrogenase: GN303_01265.
3) L-Glutamate 5-semialdehyde => (S)-1-Pyrroline-5-carboxylate. L-Glutamate 5-semialdehyde <=> (S)-1-Pyrroline-5-carboxylate + H2O (R03314). Non-enzymatic.
4) (S)-1-Pyrroline-5-carboxylate => L-Proline. L-Proline + NADP+ <=> (S)-1-Pyrroline-5-carboxylate + NADPH + H+ (R01251, EC 1.5.1.2). Catalysed by pyrroline-5-carboxylate reductase: GN303_01180.

Arginine biosynthesis, ornithine => arginine (module M00844, complete in this genome):
1) Carbamoyl phosphate + L-Ornithine => L-Citrulline. Carbamoyl phosphate + L-Ornithine <=> Orthophosphate + L-Citrulline (R01398, EC 2.1.3.3). Catalysed by ornithine carbamoyltransferase: argF (GN303_06100).
2) L-Citrulline + L-Aspartate => N-(L-Arginino)succinate. ATP + L-Citrulline + L-Aspartate <=> AMP + Diphosphate + N-(L-Arginino)succinate (R01954, EC 6.3.4.5). Catalysed by argininosuccinate synthase: GN303_00895.
3) N-(L-Arginino)succinate => L-Arginine + Fumarate. N-(L-Arginino)succinate <=> Fumarate + L-Arginine (R01086, EC 4.3.2.1). Catalysed by argininosuccinate lyase: argH (GN303_05200).

Cysteine biosynthesis, serine => cysteine (module M00021, complete in this genome):
1) L-Serine => O-Acetyl-L-serine. L-Serine + Acetyl-CoA <=> O-Acetyl-L-serine + CoA (R00586, EC 2.3.1.30). Catalysed by serine O-acetyltransferase: cysE (GN303_02095).
2) O-Acetyl-L-serine + Hydrogen sulfide => L-Cysteine. O-Acetyl-L-serine + Hydrogen sulfide <=> L-Cysteine + Acetate (R00897, EC 2.5.1.47). Catalysed by cysteine synthase: cysK (GN303_06020).

Methionine biosynthesis, aspartate => homoserine => methionine (module M00017, partly present):
1) L-Aspartate => 4-Phospho-L-aspartate. Reaction R00480 (GN303_00965), as in step 1 of module M00016.
2) 4-Phospho-L-aspartate => L-Aspartate 4-semialdehyde. Reaction R02291 (GN303_08110), as in step 2 of module M00016.
3) L-Aspartate 4-semialdehyde => L-Homoserine. Reaction R01773 (GN303_01115), as in step 3 of module M00018. Alternatively: Reaction R01775 (GN303_01115), as in step 3 of module M00018.
4) L-Homoserine => O-Succinyl-L-homoserine. Succinyl-CoA + L-Homoserine <=> CoA + O-Succinyl-L-homoserine (R01777, EC 2.3.1.46). Catalysed by homoserine O-acetyltransferase/O-succinyltransferase: GN303_00300.
5) O-Succinyl-L-homoserine => L-Cystathionine. Reaction R03260. No gene is listed for this step.
6) From the product of step 3: L-Homoserine => O-Phospho-L-homoserine. Reaction R01771 (GN303_06925), as in step 4 of module M00018.
7) O-Phospho-L-homoserine => L-Cystathionine. Reaction R13363. No gene is listed for this step.
8) L-Cystathionine => L-Homocysteine. L-Cystathionine + H2O <=> L-Homocysteine + Ammonia + Pyruvate (R01286, EC 4.4.1.13). Catalysed by cysteine-S-conjugate beta-lyase: metC (GN303_04555).
9) L-Homocysteine => L-Methionine. 5-Methyltetrahydrofolate + L-Homocysteine <=> Tetrahydrofolate + L-Methionine (R00946, EC 2.1.1.13). Catalysed by 5-methyltetrahydrofolate--homocysteine methyltransferase: metH (GN303_02530). Alternatively: 5-Methyltetrahydropteroyltri-L-glutamate + L-Homocysteine <=> Tetrahydropteroyltri-L-glutamate + L-Methionine (R04405, EC 2.1.1.14). Catalysed by 5-methyltetrahydropteroyltriglutamate--homocysteine methyltransferase: metE (GN303_01745).

Histidine biosynthesis, PRPP => histidine (module M00026, partly present):
1) 5-Phospho-alpha-D-ribose 1-diphosphate => 1-(5-Phospho-D-ribosyl)-ATP. 1-(5-Phospho-D-ribosyl)-ATP + Diphosphate <=> ATP + 5-Phospho-alpha-D-ribose 1-diphosphate (R01071, EC 2.4.2.17). Catalysed by ATP phosphoribosyltransferase: GN303_01415; ATP phosphoribosyltransferase regulatory subunit: GN303_01615.
2) 1-(5-Phospho-D-ribosyl)-ATP => Phosphoribosyl-AMP. 1-(5-Phospho-D-ribosyl)-ATP + H2O <=> Phosphoribosyl-AMP + Diphosphate (R04035, EC 3.6.1.31). Catalysed by phosphoribosyl-ATP pyrophosphohydrolase: GN303_05960.
3) Phosphoribosyl-AMP => 5-(5-Phospho-D-ribosylaminoformimino)-1-(5-phosphoribosyl)-imidazole-4-carboxamide. Phosphoribosyl-AMP + H2O <=> 5-(5-Phospho-D-ribosylaminoformimino)-1-(5-phosphoribosyl)-imidazole-4-carboxamide (R04037, EC 3.5.4.19). Catalysed by phosphoribosyl-AMP cyclohydrolase: hisI (GN303_03735).
4) 5-(5-Phospho-D-ribosylaminoformimino)-1-(5-phosphoribosyl)-imidazole-4-carboxamide => N-(5'-Phospho-D-1'-ribulosylformimino)-5-amino-1-(5''-phospho-D-ribosyl)-4-imidazolecarboxamide. Reaction R04640. No gene is listed for this step.
5) N-(5'-Phospho-D-1'-ribulosylformimino)-5-amino-1-(5''-phospho-D-ribosyl)-4-imidazolecarboxamide => D-erythro-1-(Imidazol-4-yl)glycerol 3-phosphate. N-(5'-Phospho-D-1'-ribulosylformimino)-5-amino-1-(5''-phospho-D-ribosyl)-4-imidazolecarboxamide + L-Glutamine <=> D-erythro-1-(Imidazol-4-yl)glycerol 3-phosphate + 1-(5'-Phosphoribosyl)-5-amino-4-imidazolecarboxamide + L-Glutamate (R04558, EC 4.3.2.10). Catalysed by imidazole glycerol-phosphate synthase subunit HisF: hisF (GN303_05955); imidazole glycerol-phosphate synthase subunit HisH: hisH (GN303_05945).
6) D-erythro-1-(Imidazol-4-yl)glycerol 3-phosphate => 3-(Imidazol-4-yl)-2-oxopropyl phosphate. D-erythro-1-(Imidazol-4-yl)glycerol 3-phosphate <=> 3-(Imidazol-4-yl)-2-oxopropyl phosphate + H2O (R03457, EC 4.2.1.19). Catalysed by imidazoleglycerol-phosphate dehydratase: hisB (GN303_05935).
7) 3-(Imidazol-4-yl)-2-oxopropyl phosphate => L-Histidinol phosphate. L-Histidinol phosphate + 2-Oxoglutarate <=> 3-(Imidazol-4-yl)-2-oxopropyl phosphate + L-Glutamate (R03243, EC 2.6.1.9). Catalysed by histidinol-phosphate aminotransferase: GN303_00485.
8) L-Histidinol phosphate => L-Histidinol. L-Histidinol phosphate + H2O <=> L-Histidinol + Orthophosphate (R03013, EC 3.1.3.15). Catalysed by histidinol-phosphatase: GN303_04540.
9) L-Histidinol => L-Histidinal. L-Histidinol + NAD+ <=> L-Histidinal + NADH + H+ (R03012, EC 1.1.1.23). Catalysed by histidinol dehydrogenase: hisD (GN303_01410).
10) L-Histidinal => L-Histidine. L-Histidinal + H2O + NAD+ <=> L-Histidine + NADH + H+ (R01163, EC 1.1.1.23). Catalysed by histidinol dehydrogenase: hisD.

Phenylalanine biosynthesis, chorismate => phenylpyruvate => phenylalanine (module M00024, partly present):
1) Chorismate <=> Prephenate (R01715, EC 5.4.99.5). Catalysed by chorismate mutase: GN303_06950.
2) Prephenate => Phenylpyruvate. Prephenate <=> Phenylpyruvate + H2O + CO2 (R01373, EC 4.2.1.51). Catalysed by prephenate dehydratase: GN303_04525.
3) Phenylpyruvate => L-Phenylalanine. L-Phenylalanine + 2-Oxoglutarate <=> Phenylpyruvate + L-Glutamate (R00694, EC 2.6.1.1, 2.6.1.9). Catalysed by aspartate aminotransferase: GN303_00830, GN303_00835; histidinol-phosphate aminotransferase: GN303_00485.

Isoleucine biosynthesis, pyruvate => 2-oxobutanoate (module M00535, partly present):
1) Pyruvate => (R)-2-Methylmalate. Reaction R07399. No gene is listed for this step.
2) (R)-2-Methylmalate => 2-Methylmaleate. (R)-2-Methylmalate <=> 2-Methylmaleate + H2O (R03896, EC 4.2.1.35). Catalysed by 3-isopropylmalate/(R)-2-methylmalate dehydratase large subunit: leuC (GN303_03810); 3-isopropylmalate/(R)-2-methylmalate dehydratase small subunit: leuD (GN303_03815).
3) 2-Methylmaleate => D-erythro-3-Methylmalate. 2-Methylmaleate + H2O <=> D-erythro-3-Methylmalate (R03898, EC 4.2.1.35). Catalysed by 3-isopropylmalate/(R)-2-methylmalate dehydratase large subunit: leuC; 3-isopropylmalate/(R)-2-methylmalate dehydratase small subunit: leuD.
4) D-erythro-3-Methylmalate => 2-Oxobutanoate. 2-Oxobutanoate + CO2 + NADH + H+ <=> D-erythro-3-Methylmalate + NAD+ (R00994, EC 1.1.1.85). Catalysed by 3-isopropylmalate dehydrogenase: leuB (GN303_03820).

Further reactions:
- L-Threonine => 2-Oxobutanoate. L-Threonine <=> 2-Oxobutanoate + Ammonia (R00996, EC 4.3.1.19). Catalysed by threonine dehydratase: GN303_06580.
- L-Methionine => S-Adenosyl-L-methionine. Orthophosphate + Diphosphate + S-Adenosyl-L-methionine <=> ATP + L-Methionine + H2O (R00177, EC 2.5.1.6). Catalysed by S-adenosylmethionine synthetase: GN303_00025.
- L-Arginine => L-Ornithine + Urea. L-Arginine + H2O <=> L-Ornithine + Urea (R00551, EC 3.5.3.1). Catalysed by arginase: GN303_01190.
- D-Fructose 1,6-bisphosphate <=> D-Glyceraldehyde 3-phosphate. D-Fructose 1,6-bisphosphate <=> Glycerone phosphate + D-Glyceraldehyde 3-phosphate (R01068, EC 4.1.2.13). Catalysed by fructose-bisphosphate aldolase, class I: GN303_03330.
- Prephenate => 3-(4-Hydroxyphenyl)pyruvate. Prephenate + NAD+ <=> 3-(4-Hydroxyphenyl)pyruvate + CO2 + NADH + H+ (R01728, EC 1.3.1.12). Catalysed by cyclohexadieny/prephenate dehydrogenase: GN303_08055.
- 3-(4-Hydroxyphenyl)pyruvate => L-Tyrosine. L-Tyrosine + 2-Oxoglutarate <=> 3-(4-Hydroxyphenyl)pyruvate + L-Glutamate (R00734, EC 2.6.1.1, 2.6.1.9). Catalysed by aspartate aminotransferase: GN303_00830, GN303_00835; histidinol-phosphate aminotransferase: GN303_00485.
- L-Arogenate => L-Tyrosine. L-Arogenate + NAD+ <=> L-Tyrosine + CO2 + NADH + H+ (R00732, EC 1.3.1.43). Catalysed by cyclohexadieny/prephenate dehydrogenase: GN303_08055.
- L-Arogenate => L-Phenylalanine. L-Arogenate <=> L-Phenylalanine + H2O + CO2 (R00691, EC 4.2.1.51). Catalysed by prephenate dehydratase: GN303_04525.
- D-Ribose 5-phosphate => 5-Phospho-alpha-D-ribose 1-diphosphate. ATP + D-Ribose 5-phosphate <=> AMP + 5-Phospho-alpha-D-ribose 1-diphosphate (R01049, EC 2.7.6.1). Catalysed by ribose-phosphate pyrophosphokinase: prs (GN303_01230).
- 3-Methyl-2-oxobutanoic acid => alpha-Isopropylmalate. alpha-Isopropylmalate + CoA <=> Acetyl-CoA + 3-Methyl-2-oxobutanoic acid + H2O (R01213, EC 2.3.3.13). Catalysed by 2-isopropylmalate synthase: GN303_06190.
- alpha-Isopropylmalate => (2R,3S)-3-Isopropylmalate. (2R,3S)-3-Isopropylmalate <=> alpha-Isopropylmalate (R10170, EC 4.2.1.33). Catalysed by 3-isopropylmalate/(R)-2-methylmalate dehydratase large subunit: leuC; 3-isopropylmalate/(R)-2-methylmalate dehydratase small subunit: leuD.
- (2R,3S)-3-Isopropylmalate => 4-Methyl-2-oxopentanoate. (2R,3S)-3-Isopropylmalate + NAD+ <=> 4-Methyl-2-oxopentanoate + CO2 + NADH + H+ (R10052, EC 1.1.1.85). Catalysed by 3-isopropylmalate dehydrogenase: leuB.
- L-Aspartate <=> Oxaloacetate. L-Aspartate + 2-Oxoglutarate <=> Oxaloacetate + L-Glutamate (R00355, EC 2.6.1.1). Catalysed by aspartate aminotransferase: GN303_00830, GN303_00835.
- L-Aspartate => L-Asparagine. ATP + L-Aspartate + L-Glutamine + H2O <=> AMP + Diphosphate + L-Asparagine + L-Glutamate (R00578, EC 6.3.5.4). Catalysed by asparagine synthase (glutamine-hydrolysing): asnB (GN303_03750).
- L-Glutamate => L-Glutamine. ATP + L-Glutamate + Ammonia <=> ADP + Orthophosphate + L-Glutamine (R00253, EC 6.3.1.2). Catalysed by glutamine synthetase: glnA (GN303_03400).
- L-Glutamine => L-Glutamate. 2 L-Glutamate + NADP+ <=> L-Glutamine + 2-Oxoglutarate + NADPH + H+ (R00114, EC 1.4.1.13). Catalysed by glutamate synthase (NADPH) large chain: gltB (GN303_03705); glutamate synthase (NADPH) small chain: GN303_03700.
- Glycine <=> L-Serine. 5,10-Methylenetetrahydrofolate + Glycine + H2O <=> Tetrahydrofolate + L-Serine (R00945, EC 2.1.2.1). Catalysed by glycine hydroxymethyltransferase: GN303_04200.
- L-Serine => Pyruvate. L-Serine <=> Pyruvate + Ammonia (R00220, EC 4.3.1.19). Catalysed by threonine dehydratase: GN303_06580.
- (S)-1-Pyrroline-5-carboxylate => L-Proline. L-Proline + NAD+ <=> (S)-1-Pyrroline-5-carboxylate + NADH + H+ (R01248, EC 1.5.1.2). Catalysed by pyrroline-5-carboxylate reductase: GN303_01180.
- O-Phospho-L-serine => L-Cysteine. O-Phospho-L-serine + Hydrogen sulfide <=> L-Cysteine + Orthophosphate (R07274, EC 2.5.1.47). Catalysed by cysteine synthase: cysK.
- L-Histidinol => L-Histidine. L-Histidinol + 2 NAD+ + H2O <=> L-Histidine + 2 NADH + 2 H+ (R01158, EC 1.1.1.23). Catalysed by histidinol dehydrogenase: hisD.
- L-Leucine <=> 4-Methyl-2-oxopentanoate. L-Leucine + 2-Oxoglutarate <=> 4-Methyl-2-oxopentanoate + L-Glutamate (R01090, EC 2.6.1.42). Catalysed by branched-chain amino acid aminotransferase: GN303_04980.

Modules complete in this genome:
- Valine/isoleucine biosynthesis, pyruvate => valine / 2-oxobutanoate => isoleucine (M00019)
- Serine biosynthesis, glycerate-3P => serine (M00020)
- Cysteine biosynthesis, serine => cysteine (M00021)
- Shikimate pathway, phosphoenolpyruvate + erythrose-4P => chorismate (M00022)
- Tryptophan biosynthesis, chorismate => tryptophan (M00023)
- Ornithine biosynthesis, glutamate => ornithine (M00028)
- Citrate cycle, first carbon oxidation, oxaloacetate => 2-oxoglutarate (M00010)
- Glycolysis, core module involving three-carbon compounds (M00002)
- PRPP biosynthesis, ribose-5P => PRPP (M00005)
- Pentose phosphate pathway, non-oxidative phase, fructose-6P => ribose-5P (M00007)
- Proline biosynthesis, glutamate => proline (M00015)
- Lysine biosynthesis, succinyl-DAP pathway, aspartate => lysine (M00016)
- Threonine biosynthesis, aspartate => homoserine => threonine (M00018)
- Isoleucine biosynthesis, threonine => 2-oxobutanoate => isoleucine (M00570)
- Leucine biosynthesis, 2-oxoisovalerate => 2-oxoisocaproate (M00432)
- Arginine biosynthesis, ornithine => arginine (M00844)
